One subsystem of . (ModelSEED/MicrobiomeNotebooks), a genome-scale metabolic model of Anaerobutyricum hallii DSM 3353: 7 reactions and 5 genes.
The model file names no subsystems; reactions are grouped by the subsystem or pathway that their identifiers have in BiGG, VMH, KEGG or MetaCyc, so a group may be only a fragment of its pathway.

reaction | equation | compartment | EC | gene rule | PMID
3-oxo-glutaryl-[acp] methyl ester synthase | Malonyl-acyl-carrierprotein- + Malonyl-acp-methyl-ester <-> CO2 + ACP + 3-Ketoglutaryl-ACP-methyl-ester | cytosol | - | MPKEFC_12770 | -
3-oxo-glutaryl-[acp] methyl ester reductase | NADPH + H+ + 3-Ketoglutaryl-ACP-methyl-ester <-> NADP + 3-Hydroxyglutaryl-ACP-methyl-ester | cytosol | 1.1.1.100 | MPKEFC_12765 | -
RXN-11477 | 3-Hydroxyglutaryl-ACP-methyl-ester -> H2O + Enoylglutaryl-ACP-methyl-esters | cytosol | 4.2.1.59 | MPKEFC_12780 | -
3-oxo-pimeloyl-[acp] methyl ester reductase | NADPH + H+ + 3-Ketopimeloyl-ACP-methyl-esters <-> NADP + 3-hydroxypimeloyl-ACP-methyl-esters | cytosol | 1.1.1.100 | MPKEFC_12765 or MPKEFC_12765 | -
RXN-11481 | 3-hydroxypimeloyl-ACP-methyl-esters -> H2O + Enoylpimeloyl-ACP-methyl-esters | cytosol | 4.2.1.59 | MPKEFC_12780 | -
RXN-11482 | NADPH + H+ + Enoylpimeloyl-ACP-methyl-esters <-> NADP + O-[S-(6-methoxycarbonylhexanoyl)pantetheine-4'-phosphoryl]-L-serine(1-) residue | cytosol | 1.3.1.10 | MPKEFC_12755 | -
biotin synthase | 2 S-Adenosyl-L-methionine + L-Cysteine + Dethiobiotin -> L-Alanine + 2 L-Methionine + BIOT + 2 5'-Deoxyadenosine | cytosol | 2.8.1.6 | MPKEFC_14865 | -

Genes: MPKEFC_12765, MPKEFC_12770, MPKEFC_12780, MPKEFC_12755, MPKEFC_14865

Subsystem: biotin biosynthesis I